Cardiolipin Biosynthesis CL(10:0/15:1(11Z)/15:1(9Z)/20:1(11Z)) (SMP0004120, PW004918)

Organism: Saccharomyces cerevisiae
Category: Metabolite Pathway / Metabolic

Summary:
The biosynthesis of cardiolipin (CL) begins in the endoplasmic reticulum. Glycerone phosphate interacts with an NADPH resulting in the release of NADP and glycerol 3-phosphate. Glycerol 3-phosphate reacts with glycerol-3-phosphate O-acyltransferase resulting in the release of 1-acyl-sn-glycerol 3-phosphate (lysophosphatidic acid or LysoPA). The resulting compound reacts with an acyl-CoA via lysophosphatidate acyltransferase, resulting in the release of a phosphatidic acid (PA or 1,2-diacyl-sn-glycerol 3-phosphate). Phosphatidic acid is transported to the mitochondrial outer membrane. Once in, it gets transported into the mitochondrial inner membrane. The phosphatidic acid reacts with cytidine triphosphate through a phosphatidate cytidyltransferase resulting in the release of a CDP-diacylglycerol (CDP-DG). The resulting compound reacts with a glycerol 3-phosphate through a CDP-diacylglycerol-glycerol-3-phosphate 3-phosphatidyltransferase resulting in the release of cytidine monophosphate and phosphatidylglycerophosphate (PGP). PGP reacts with phosphatidylglycerophosphatase GEP4 resulting in the release of phosphatidylglycerol (PG). PG reacts with a CDP-DG through a cardiolipin synthase resulting in the release of CL and cytidine monophosphate. Cardiolipin remodelling begins with the removal of an acyl chain to form 1-monolysocardiolipin (1-MLCL) via the lipase Cld1p. This is followed by the enzyme Taz1p transferring an acyl chain from a phospholipid (e.g. phosphatidylcholine) to reform cardiolipin.

Reactions:
1. Hydrogen Ion + Glycerone phosphate + NADPH => NADP + Glycerol 3-phosphate
2. (2E)-Hexadecenoyl-CoA + Glycerol 3-phosphate => Coenzyme A + 1-palmitoylglycerol 3-phosphate; catalysed by Glycerol-3-phosphate O-acyltransferase (GPT2, SCT1)
3. Palmityl-CoA + 1-palmitoylglycerol 3-phosphate => Coenzyme A + PA(10:0/15:1(11Z)); catalysed by oleoyl-CoA: lysophosphatidate acyltransferase (LOA1, ALE1, TGL4, SLC1, TGL5)
4. Transport: PA(10:0/15:1(11Z)) [Mitochondrial Outer Membrane] => PA(10:0/15:1(11Z)) [Inner Membrane]; transporter: Ups1/Mdm35p heterodimer (UPS1, MDM35)
5. Transport: PA(10:0/15:1(11Z)) [Endoplasmic Reticulum] => PA(10:0/15:1(11Z)) [Mitochondrial Outer Membrane]; transporter: ERMES COMPLEX (MMM1, MDM12, MDM10, MDM34)
6. Cytidine triphosphate + Hydrogen Ion + PA(10:0/15:1(11Z)) => Pyrophosphate + CDP-DG(10:0/15:1(11Z)); catalysed by Phosphatidate cytidylyltransferase (CDS1, TAM41); EC 2.7.7.41
7. Glycerol 3-phosphate + CDP-DG(10:0/15:1(11Z)) => Cytidine monophosphate + PGP(16:0/16:0) + Hydrogen Ion; catalysed by CDP-diacylglycerol--glycerol-3-phosphate 3-phosphatidyltransferase (PGS1); EC 2.7.8.5
8. Water + PGP(16:0/16:0) => PG(16:0/16:0) + Phosphate; catalysed by Phosphatidylglycerophosphatase GEP4, mitochondrial (GEP4); EC 3.1.3.27
9. PG(16:0/16:0) + CDP-DG(15:1(9Z)/20:1(11Z)) => Cytidine monophosphate + Hydrogen Ion + CL(10:0/15:1(11Z)/15:1(9Z)/20:1(11Z)); catalysed by Cardiolipin synthase (CMP-forming) (CRD1); EC 2.7.8.41
10. CL(10:0/15:1(11Z)/15:1(9Z)/20:1(11Z)) => CL(10:0/15:1(11Z)/15:1(9Z)/20:1(11Z)) (the change is not specified)
11. CL(10:0/15:1(11Z)/15:1(9Z)/20:1(11Z)) => 1-MLCL(0:0/16:0/16:0/16:0); catalysed by lipase Cldp1 (CENPK1137D_3078)
12. 1-MLCL(0:0/16:0/16:0/16:0) => 2-MLCL(16:0/16:0/16:0/0:0)
13. 2-MLCL(16:0/16:0/16:0/0:0) => 2-MLCL(16:0/16:0/16:0/0:0) (the change is not specified)
14. 2-MLCL(16:0/16:0/16:0/0:0) => CL(10:0/15:1(11Z)/15:1(9Z)/20:1(11Z)); catalysed by transacylase Taz1p (CENPK1137D_1833)

Proteins:
Glycerol-3-phosphate O-acyltransferase 2 (GPT2, P36148); Glycerol-3-phosphate O-acyltransferase 1 (SCT1, P32784); acyl-CoA:lyso-phospholipid acyltransferase (ALE1, Q08548); Probable 1-acyl-sn-glycerol-3-phosphate acyltransferase (SLC1, P33333); Lipase 4 (TGL4, P36165); Lysophosphatidic acid:oleoyl-CoA acyltransferase 1 (LOA1, Q06508); Lipase 5 (TGL5, Q12043); CDP-diacylglycerol--glycerol-3-phosphate 3-phosphatidyltransferase (PGS1, P25578); Phosphatidate cytidylyltransferase, mitochondrial (TAM41, P53230); Phosphatidylglycerophosphatase GEP4, mitochondrial (GEP4, P38812); Protein UPS1, mitochondrial (UPS1, Q05776); Mitochondrial distribution and morphology protein 34 (MDM34, P53083); Phosphatidate cytidylyltransferase (CDS1, P38221); Mitochondrial distribution and morphology protein 35 (MDM35, O60200); Maintenance of mitochondrial morphology protein 1 (MMM1, P41800); Mitochondrial distribution and morphology protein 10 (MDM10, P18409); Mitochondrial distribution and morphology protein 12 (MDM12, Q92328); Cardiolipin synthase (CMP-forming) (CRD1, Q07560); lipase Cldp1 (CENPK1137D_3078, N1P9W4); transacylase Taz1p (CENPK1137D_1833, N1NWI7)

Metabolites:
(2E)-Hexadecenoyl-CoA; 1-MLCL(0:0/16:0/16:0/16:0); 1-palmitoylglycerol 3-phosphate; 2-MLCL(16:0/16:0/16:0/0:0); CDP-DG(10:0/15:1(11Z)); CDP-DG(15:1(9Z)/20:1(11Z)); CL(10:0/15:1(11Z)/15:1(9Z)/20:1(11Z)); Coenzyme A; Cytidine monophosphate; Cytidine triphosphate; Glycerol 3-phosphate; Glycerone phosphate; Hydrogen Ion; NADP; NADPH; PA(10:0/15:1(11Z)); PG(16:0/16:0); PGP(16:0/16:0); Palmityl-CoA; Phosphate; Pyrophosphate; Water

References:
PMID 8196651, PMID 7961476, PMID 15210723, PMID 7476212, PMID 8789261, PMID 9169874, PMID 11544256, PMID 8196765, PMID 24374639, PMID 7608137, PMID 1332308, PMID 8972579, PMID 8203164